results_no_weight_file (opencobra/cobratoolbox): glycolysis V (Pyrococcus)
Organism: Escherichia coli str. K-12 substr. MG1655
3 reactions.
The model file names no subsystems; reactions are grouped by the subsystem or pathway that their identifiers have in BiGG, VMH, KEGG or MetaCyc, so a group may be only a fragment of its pathway.

reaction | equation | compartment | EC | gene rule | PMID
R05804: ADP:D-glucose 6-phosphotransferase | ADP C10H12N5O10P2 + D-Glucose <=> AMP C10H12N5O7P + g6p | cytosol | - | - | -
R05804_e: ADP:D-glucose 6-phosphotransferase | ADP C10H12N5O10P2 + D-Glucose <=> AMP C10H12N5O7P + g6p | extracellular space | - | - | -
R05804_p: ADP:D-glucose 6-phosphotransferase | ADP C10H12N5O10P2 + D-Glucose <=> AMP C10H12N5O7P + g6p | periplasm | - | - | -